MetaCyc:NAD salvage pathway V (PNC V cycle) in an organism or community that the file does not name
Subsystem of Model Exported from COBRA Toolbox (emilpaulitz/PCM), a genome-scale metabolic model of an organism or community that the file does not name. It holds 4 reactions.

- H2O, water + Adenosine 5-triphosphate + Glutamine + Deamino-NAD+ → Adenosine 5-monophosphate + Diphosphate, Pyrophosphate + Glutamate + H+, proton + NAD+ in the chloroplast. deamido-NAD+:L-glutamine amido-ligase (AMP-forming), no gene assigned. Evidence and GPR from Uniprot or BRENDA
- H2O, water + H+, proton + Nicotinamide → Nicotinate + Ammonia in the chloroplast. nicotinamide amidohydrolase, no gene assigned. Evidence and GPR from Uniprot or BRENDA
- H2O, water + Adenosine 5-triphosphate + Nicotinate + 5-Phosphoribosyl 1-pyrophosphate → Adenosine 5-diphosphate + Orthophosphate + Diphosphate, Pyrophosphate + H+, proton + Nicotinic acid ribonucleotide in the chloroplast. 5-phospho-alpha-D-ribose 1-diphosphate:nicotinate ligase (ADP, diphosphate-forming), no gene assigned. Evidence and GPR from Uniprot or BRENDA
- Adenosine 5-triphosphate + H+, proton + Nicotinic acid ribonucleotide → Diphosphate, Pyrophosphate + Deamino-NAD+ in the chloroplast. ATP:nicotinamide-nucleotide adenylyltransferase, no gene assigned. Evidence and GPR from Uniprot or BRENDA